Path2Models BMID000000142521: Fatty acid degradation
Organism: Corynebacterium glutamicum (strain ATCC 13032 / DSM 20300 / JCM 1318 / LMG 3730 / NCIMB 10025)
8 reactions and 17 genes.
The model assigns no subsystems; reactions are grouped by the KEGG pathway of their KEGG reaction, so a group may be only a fragment of its pathway. Arrows are two-way because the pipeline did not curate directions.

1. butanoyl-CoA:acetyl-CoA C-butanoyltransferase, EC 2.3.1.155, 2.3.1.16, 2.3.1.9
   CoA + 3-oxohexanoyl-CoA ⇌ acetyl-CoA(4-) + butanoyl-CoA  (intracellular)
   Genes: cg2625

2. Acetyl-CoA:acetyl-CoA C-acetyltransferase, EC 2.3.1.16, 2.3.1.9
   CoA + acetoacetyl-CoA(4-) ⇌ 2 acetyl-CoA(4-)  (intracellular)
   Genes: cg2625

3. Glutaryl-CoA:(acceptor) 2,3-oxidoreductase (decarboxylating), EC 1.3.8.6, 1.3.99.7
   H(+) + CO(2) + crotonoyl-CoA(4-) + FADH2 ⇌ 2 H(+) + glutaryl-CoA(5-) + FAD  (intracellular)
   Genes: cg0346

4. Palmitate:CoA ligase (AMP-forming), EC 6.2.1.12, 6.2.1.3
   diphosphate(3-) + AMP + palmitoyl-CoA ⇌ palmitate + CoA + ATP  (intracellular)
   Genes: cg0480 or cg2521 or MetaCyc_GJDM_113_MONOMER or MetaCyc_GJDM_1184_MONOMER or MetaCyc_GJDM_2854_MONOMER

5. (S)-3-Hydroxybutanoyl-CoA hydro-lyase, EC 4.2.1.-, 4.2.1.116, 4.2.1.17, 4.2.1.55
   H2O + crotonoyl-CoA(4-) ⇌ (S)-3-hydroxybutanoyl-CoA(4-)  (intracellular)

6. (S)-Hydroxydecanoyl-CoA hydro-lyase, EC 4.2.1.17, 4.2.1.74
   H2O + trans-dec-2-enoyl-CoA ⇌ (S)-3-hydroxydecanoyl-CoA  (intracellular)

7. primary_alcohol:NAD+ oxidoreductase, EC 1.1.1.1, 1.1.1.71
   H(+) + NADH(2-) + aldehyde ⇌ NAD(+) + a primary alcohol  (intracellular)
   Genes: cg0273 or cg3107 or MetaCyc_GJDM_231_MONOMER or MetaCyc_GJDM_2515_MONOMER or MetaCyc_GJDM_2788_MONOMER

8. Aldehyde:NAD+ oxidoreductase, EC 1.2.1.3, 1.2.1.5
   H2O + aldehyde + NAD(+) ⇌ 2 H(+) + NADH(2-) + fatty acid anion  (intracellular)
   Genes: cg2953 or cg3096 or MetaCyc_GJDM_546_MONOMER or MetaCyc_GJDM_2657_MONOMER or MetaCyc_GJDM_2777_MONOMER